One subsystem of Clostridium_sp_M62 (aitorres2/Analysis-of-Metabolic-Interactions-in-a-Synthetic-Consortium-Including-Butyrogenic-Gut-Microbes), a genome-scale metabolic model of an organism or community that the file does not name: 34 reactions and 1 gene.

- H+ + Pyruvate + TPP => CO2 + 2-Hydroxyethyl-ThPP in the cytosol. pyruvate:thiamin diphosphate acetaldehydetransferase (decarboxylating) (EC 2.2.1.6, 4.1.3.18), encoded by contig_12_39435_37777.
- ATP + CoA + Butyrate => PPi + H+ + AMP + Butyryl-CoA in the cytosol. Butanoate:CoA ligase (AMP-forming) (EC 6.2.1.3), no gene assigned.
- ATP + CoA + Palmitate => PPi + H+ + AMP + Palmitoyl-CoA in the cytosol. Palmitate:CoA ligase (AMP-forming) (EC 6.2.1.3), no gene assigned.
- ATP + CoA + fa1 => PPi + AMP + fa1coa in the cytosol. FACOAL140(ISO) (EC 6.2.1.3), no gene assigned.
- ATP + CoA + fa4 => PPi + AMP + fa4coa in the cytosol. FACOAL150(anteiso) (EC 6.2.1.3), no gene assigned.
- ATP + CoA + fa3 => PPi + AMP + fa3coa in the cytosol. FACOAL150(ISO) (EC 6.2.1.3), no gene assigned.
- ATP + CoA + fa6 => PPi + AMP + fa6coa in the cytosol. FACOAL160(ISO) (EC 6.2.1.3), no gene assigned.
- ATP + CoA + fa12 => PPi + AMP + fa12coa in the cytosol. FACOAL170(anteiso) (EC 6.2.1.3), no gene assigned.
- ATP + CoA + fa11 => PPi + AMP + fa11coa in the cytosol. FACOAL170(ISO) (EC 6.2.1.3), no gene assigned.
- ATP + CoA + Myristic acid => PPi + H+ + AMP + Myristoyl-CoA in the cytosol. acyl-coenzyme A ligase (EC 6.2.1.3), no gene assigned.
- ATP [cytosol] + CoA [cytosol] + H+ [extracellular space] + Decanoate [extracellular space] => PPi [cytosol] + 2 H+ [cytosol] + AMP [cytosol] + Decanoyl-CoA [cytosol]. fatty-acid-CoA ligase (decanoate transport via vectoral Co-A coupling) (EC 6.2.1.3), no gene assigned.
- ATP [cytosol] + CoA [cytosol] + H+ [extracellular space] + ddca [extracellular space] => PPi [cytosol] + 2 H+ [cytosol] + AMP [cytosol] + Lauroyl-CoA [cytosol]. fatty-acid-CoA ligase (dodecanoate transport via vectoral Co-A coupling) (EC 6.2.1.3), no gene assigned.
- ATP [cytosol] + CoA [cytosol] + H+ [extracellular space] + Myristic acid [extracellular space] => PPi [cytosol] + 2 H+ [cytosol] + AMP [cytosol] + Myristoyl-CoA [cytosol]. fatty-acid-CoA ligase (tetradecanoate transport via vectoral Co-A coupling) (EC 6.2.1.3), no gene assigned.
- ATP [cytosol] + CoA [cytosol] + H+ [extracellular space] + tetradecenoate [extracellular space] => PPi [cytosol] + H+ [cytosol] + AMP [cytosol] + Tetradecenoyl-CoA [cytosol]. fatty-acid-CoA ligase (tetradecenoate transport via vectoral Co-A coupling) (EC 6.2.1.3), no gene assigned.
- ATP [cytosol] + CoA [cytosol] + H+ [extracellular space] + Palmitate [extracellular space] => PPi [cytosol] + 2 H+ [cytosol] + AMP [cytosol] + Palmitoyl-CoA [cytosol]. fatty-acid-CoA ligase (hexadecanoate transport via vectoral Co-A coupling) (EC 6.2.1.3), no gene assigned.
- ATP [cytosol] + CoA [cytosol] + H+ [extracellular space] + hexadecenoate [extracellular space] => PPi [cytosol] + H+ [cytosol] + AMP [cytosol] + Hexadecenoyl-CoA [cytosol]. fatty-acid-CoA ligase (hexadecenoate transport via vectoral Co-A coupling) (EC 6.2.1.3), no gene assigned.
- ATP [cytosol] + CoA [cytosol] + H+ [extracellular space] + ocdca [extracellular space] => PPi [cytosol] + 2 H+ [cytosol] + AMP [cytosol] + strcoa [cytosol]. fatty-acid-CoA ligase (octadecanoate transport via vectoral Co-A coupling) (EC 6.2.1.3), no gene assigned.
- ATP [cytosol] + CoA [cytosol] + H+ [extracellular space] + octadecenoate [extracellular space] => PPi [cytosol] + H+ [cytosol] + AMP [cytosol] + Octadecenoyl-CoA [cytosol]. fatty-acid-CoA ligase (octadecenoate transport via vectoral Co-A coupling) (EC 6.2.1.3), no gene assigned.
- ATP [cytosol] + CoA [cytosol] + H+ [extracellular space] + Hexanoate [extracellular space] => PPi [cytosol] + 2 H+ [cytosol] + AMP [cytosol] + Hexanoyl-CoA [cytosol]. fatty-acid-CoA ligase (hexanoate transport via vectoral Co-A coupling) (EC 6.2.1.3), no gene assigned.
- ATP [cytosol] + CoA [cytosol] + H+ [extracellular space] + octanoate [extracellular space] => PPi [cytosol] + 2 H+ [cytosol] + AMP [cytosol] + Octanoyl-CoA [cytosol]. fatty-acid-CoA ligase (octanoate transport via vectoral Co-A coupling) (EC 6.2.1.3), no gene assigned.
- ATP + CoA + octanoate => PPi + H+ + AMP + Octanoyl-CoA in the cytosol. octanoyl-CoA ligase (EC 6.2.1.3), no gene assigned.
- ATP + CoA + octadecynoate => PPi + AMP + Octadecynoyl-CoA in the cytosol. fatty-acid--CoA ligase (octadecynoate) (EC 6.2.1.3), no gene assigned.
- ATP + CoA + ocdca => PPi + H+ + AMP + strcoa in the cytosol. acyl-coenzyme A ligase (EC 6.2.1.3), no gene assigned.
- ATP + CoA + ddca => PPi + H+ + AMP + Lauroyl-CoA in the cytosol. acyl-coenzyme A ligase (EC 6.2.1.3), no gene assigned.
- ATP + CoA + Decanoate => PPi + H+ + AMP + Decanoyl-CoA in the cytosol. fatty-acid--CoA ligase (decanoate), peroxisomal (EC 6.2.1.3), no gene assigned.
- ATP + CoA + Fatty acid (Iso-C16:1) <=> PPi + H+ + AMP + Iso-C16:1 CoA in the cytosol. fatty-acid--CoA ligase (Iso-C16:1) (EC 6.2.1.3), no gene assigned.
- ATP + CoA + Fatty acid (Anteiso-C17:1) <=> PPi + H+ + AMP + Anteiso-C17:1 CoA in the cytosol. fatty-acid--CoA ligase (anteiso-C17:1) (EC 6.2.1.3), no gene assigned.
- ATP + CoA + Fatty acid (Iso-C17:1) <=> PPi + H+ + AMP + Iso-C17:1 CoA in the cytosol. fatty-acid--CoA ligase (Iso-C17:1) (EC 6.2.1.3), no gene assigned.
- ATP + CoA + fa1 => PPi + AMP + Iso-C14:0 CoA in the cytosol. fatty-acid--CoA ligase (Iso-C14:0) (EC 6.2.1.3), no gene assigned.
- ATP + CoA + fa4 => PPi + AMP + Anteiso-C15:0 CoA in the cytosol. fatty-acid--CoA ligase (anteiso-C15:0) (EC 6.2.1.3), no gene assigned.
- ATP + CoA + fa3 => PPi + AMP + Iso-C15:0 CoA in the cytosol. fatty-acid--CoA ligase (Iso-C15:0) (EC 6.2.1.3), no gene assigned.
- ATP + CoA + fa6 => PPi + AMP + Iso-C16:0 CoA in the cytosol. fatty-acid--CoA ligase (Iso-C16:0) (EC 6.2.1.3), no gene assigned.
- ATP + CoA + fa11 => PPi + AMP + Iso-C17:0 CoA in the cytosol. fatty-acid--CoA ligase (Iso-C17:0) (EC 6.2.1.3), no gene assigned.
- ATP + CoA + Oleate => PPi + H+ + AMP + cis-octadec-9-enoyl-coa in the cytosol. acyl coa transferase (c18:1(c9)) (EC 6.2.1.3), no gene assigned.

Subsystem: long chain fatty acid ester synthesis (engineered)